Path2Models BMID000000141328: Folate biosynthesis
Organism: Bifidobacterium animalis subsp. lactis (strain Bl-04 / DGCC2908 / RB 4825 / SD5219)
12 reactions and 4 genes.
The model assigns no subsystems; reactions are grouped by the KEGG pathway of their KEGG reaction, so a group may be only a fragment of its pathway. Arrows are two-way because the pipeline did not curate directions.

1. dihydrofolate:NAD+ oxidoreductase (MNXR14999_i), EC 1.5.1.3
   H(+) + NADH(2-) + folate <=> dihydrofolate(2-) + NAD(+)  (intracellular)
   Genes: Balac_0458

2. 5,6,7,8-tetrahydrofolate:NAD+ oxidoreductase (MNXR14705_i), EC 1.5.1.3
   H(+) + NADH(2-) + dihydrofolate(2-) <=> (6S)-5,6,7,8-tetrahydrofolate + NAD(+)  (intracellular)
   Genes: Balac_0458

3. 5,6,7,8-tetrahydrofolate:NAD+ oxidoreductase (MNXR14706_i), EC 1.5.1.3
   2 H(+) + 2 NADH(2-) + folate <=> (6S)-5,6,7,8-tetrahydrofolate + 2 NAD(+)  (intracellular)
   Genes: Balac_0458

4. 5,6,7,8-tetrahydrofolate:NADP+ oxidoreductase (MNXR1561_i), EC 1.5.1.3
   H(+) + dihydrofolate(2-) + NADPH <=> NADP(+) + (6S)-5,6,7,8-tetrahydrofolate  (intracellular)
   Genes: Balac_0458

5. dihydrofolate:NADP+ oxidoreductase (MNXR2269_i), EC 1.5.1.3
   H(+) + NADPH + folate <=> dihydrofolate(2-) + NADP(+)  (intracellular)
   Genes: Balac_0458

6. 7,8-dihydropteroate:L-glutamate ligase (ADP-forming) (MNXR32670_i), EC 6.3.2.12, 6.3.2.17
   H(+) + dihydrofolate(2-) + ADP + phosphate <=> ATP + L-glutamate + 7,8-dihydropteroate  (intracellular)
   Genes: Balac_1170

7. chorismate:L-glutamine aminotransferase (MNXR30623_i), EC 2.6.1.85
   chorismate(2-) + L-glutamine zwitterion <=> 4-amino-4-deoxychorismate(1-) + L-glutamate  (intracellular)
   Genes: Balac_0083

8. Tetrahydrofolyl-[Glu](n):L-glutamate gamma-ligase (ADP-forming) (MNXR36005_i), EC 6.3.2.17
   Tetrahydrofolyl-[Glu](n) + ATP + L-glutamate <=> Tetrahydrofolyl-[Glu](n) + ADP + phosphate  (intracellular)
   Genes: Balac_1170

9. Tetrahydrofolate:L-glutamate gamma-ligase (ADP-forming) (MNXR55940_i), EC 6.3.2.17
   ATP + (6S)-5,6,7,8-tetrahydrofolate + L-glutamate <=> a tetrahydrofolate-glutamate + ADP + phosphate  (intracellular)
   Genes: Balac_1170

10. 5,6,7,8-tetrahydrofolate:NADP+ oxidoreductase (MNXR14707_i), EC 1.5.1.3
   2 H(+) + 2 NADPH + folate <=> 2 NADP(+) + (6S)-5,6,7,8-tetrahydrofolate  (intracellular)
   Genes: Balac_0458

11. ATP:2-amino-4-hydroxy-6-hydroxymethyl-7,8-dihydropteridine 6'-pyrophosphotransferase (MNXR55638_i), EC 2.7.6.3
   H(+) + 2-Amino-4-hydroxy-6-hydroxymethyl-7,8-dihydropteridine diphosphate + AMP <=> ATP + 2-amino-6-(hydroxymethyl)-7,8-dihydropteridin-4-ol  (intracellular)
   Genes: Balac_0500

12. 2-amino-4-hydroxy-6-(D-erythro-1,2,3-trihydroxypropyl)-7,8-dihydropteridine glycolaldehyde-lyase (MNXR1567_i), EC 4.1.2.25
   7,8-dihydroneopterin <=> glycolaldehyde + 2-amino-6-(hydroxymethyl)-7,8-dihydropteridin-4-ol  (intracellular)
   Genes: Balac_0500

Genes: Balac_0458, Balac_0083, Balac_1170, Balac_0500